Cholesterol metabolism in Enterococcus faecalis ATCC 27275
Subsystem of AGORA2 Enterococcus faecalis ATCC 27275, a genome-scale metabolic model of Enterococcus faecalis ATCC 27275, version 2.01. It holds 4 reactions and 5 genes.

1. Dimethylallyltranstransferase, EC 2.5.1.1
   Dimethylallyl diphosphate + Isopentenyl diphosphate → Geranyl diphosphate + Diphosphate  (cytosol)
   Genes: unknown gene and UO9_RS08055 and unknown genes

2. Geranyltranstransferase, EC 2.5.1.10
   Geranyl diphosphate + Isopentenyl diphosphate → Farnesyl diphosphate + Diphosphate  (cytosol)
   Genes: (UO9_RS08055 and unknown genes or UO9_RS08055

3. Farnesyltranstransferase, EC 2.5.1.29
   Farnesyl diphosphate + Isopentenyl diphosphate → 2-trans,6-trans,10-trans-geranylgeranyl diphosphate(3-) + Diphosphate  (cytosol)
   Genes: (UO9_RS17795 or UO9_RS13035) or UO9_RS17790

4. Farnesyltranstransferase (Trans, Trans, Cis-Geranylgeranyl Diphosphate-Generating), EC 2.5.1.-
   Farnesyl diphosphate + Isopentenyl diphosphate → Diphosphate + trans,trans,cis-Geranylgeranyl diphosphate  (cytosol)
   Genes: UO9_RS14465

Genes: UO9_RS08055, UO9_RS17795, UO9_RS13035, UO9_RS17790, UO9_RS14465